Cofactor and Prosthetic Group Biosynthesis in an organism or community that the file does not name
Subsystem of bin72.mdl (vicru93/Community-scale-metabolic-modelling-in-AD), a genome-scale metabolic model of an organism or community that the file does not name. It holds 7 reactions and 4 genes.
The model file names no subsystems; reactions are grouped by the subsystem or pathway that their identifiers have in BiGG, VMH, KEGG or MetaCyc, so a group may be only a fragment of its pathway.

reaction | equation | compartment | EC | gene rule | PMID
rxn08380_c0: 1-Deoxy-D-xylulose kinase | ATP + 1-Deoxy-D-xylulose -> ADP + H+ + 1-deoxy-D-xylulose5-phosphate | cytosol | 2.7.1.- | bin72.fa_assembly.RAST.CDS.1_mRNA and bin72.fa_assembly.RAST.CDS.1 and bin72.fa_assembly.RAST.CDS.884_mRNA and bin72.fa_assembly.RAST.CDS.884 | -
rxn09043_c0: 2-octaprenyl-6-methoxyphenol hydroxylase (anaerobic) | 2-Octaprenyl-6-methoxyphenol + 3 H2O + 2 ATP + NAD -> 2-Octaprenyl-6-methoxy-1,4-benzoquinol + NADH + 2 ADP + 2 Phosphate + 3 H+ | cytosol | - | - | -
rxn05293_c0: 2C-methyl-D-erythritol 2,4 cyclodiphosphate dehydratase | NADH + H+ + 2-C-methyl-D-erythritol2-4-cyclodiphosphate -> H2O + NAD + 1-Hydroxy-2-methyl-2-butenyl 4-diphosphate | cytosol | - | - | -
rxn09180_c0: protoporphyrinogen oxidase (anaerobic) | ProtoporphyrinogenIX + 3 Fumarate -> 3 Succinate + Protoporphyrin | cytosol | 1.3.3.4 | - | -
rxn08166_c0: L-aspartate oxidase | H+ + Iminoaspartate + Ubiquinol-8 -> L-Aspartate + Ubiquinone-8 | cytosol | - | - | -
rxn09041_c0: 2-Octaprenyl-3-methyl-6-methoxy-1,4-benzoquinol hydroxylase (anaerobic) | 2-Octaprenyl3-methyl-6-methoxy- 1,4-benzoquinol + 3 H2O + 2 ATP + NAD -> NADH + 2 ADP + 2 Phosphate + 3 H+ + 2-Octaprenyl-3-methyl-5-hydroxy-6-methoxy-1,4-benzoquinol | cytosol | - | - | -
rxn09045_c0: 2-Octaprenylphenol hydroxylase (anaerobic) | 2-Octaprenylphenol + 3 H2O + 2 ATP + NAD -> 2-Octaprenyl-6-hydroxyphenol + NADH + 2 ADP + 2 Phosphate + 3 H+ | cytosol | - | - | -

Genes: bin72.fa_assembly.RAST.CDS.1_mRNA, bin72.fa_assembly.RAST.CDS.1, bin72.fa_assembly.RAST.CDS.884_mRNA, bin72.fa_assembly.RAST.CDS.884